Taurine and hypotaurine metabolism in Lacticaseibacillus casei
Subsystem of Lactobacillus casei BD-II (Tjmoutinho/Lactobacillus), a genome-scale metabolic model of Lacticaseibacillus casei. It holds 3 reactions and 4 genes.
The model file names no subsystems; reactions are grouped by the subsystem or pathway that their identifiers have in BiGG, VMH, KEGG or MetaCyc, so a group may be only a fragment of its pathway.

reaction | equation | compartment | EC | gene rule | PMID
ATP:acetate phosphotransferase | ATP + Acetate <=> ADP + Acetylphosphate | cytosol | 2.7.2.1, 2.7.2.15 | 998820_._3_._peg_._155 or 998820_._3_._peg_._2318 | -
acetyl-CoA:phosphate acetyltransferase | Phosphate + Acetyl-CoA <=> CoA + Acetylphosphate | cytosol | 2.3.1.8 | 998820_._3_._peg_._1113 | -
L-arginine:taurine amidinotransferase | L-Arginine + Taurine <=> Ornithine + Taurocyamine | cytosol | 2.1.4.1 | 998820_._3_._peg_._2873 | -

Genes: 998820_._3_._peg_._155, 998820_._3_._peg_._2318, 998820_._3_._peg_._2873, 998820_._3_._peg_._1113